Exchange and demand reactions in an organism or community that the file does not name
Subsystem of C_perfringens_C36 (behzadk/ParaGEM), a genome-scale metabolic model of an organism or community that the file does not name. It holds 153 reactions.

Boundary reactions, extracellular space, both ways: D-Glucose; H2O; 1,3-Propanediol; Meso-2,6-Diaminoheptanedioate; H+; 2-Oxobutanoate; 2-Phosphoglycolate; L-Leucine; 3'-AMP; 3'-cmp; 3'-GMP; L-alanine-D-glutamate-meso-2,6-diaminoheptanedioate; 3'-UMP; 4-Hydroxybenzaldehyde; L-Alanine; Chloride; L-alanine-D-glutamate-meso-2,6-diaminoheptanedioate-D-alanine; 5-Methylthio-D-ribose; 6-Phospho-D-gluconate; L-Arabinose; 4-Aminobutanoate; Acetaldehyde; N-Acetyl-D-glucosamine; Acetate; Choline; N-Acetylneuraminate; Phosphate; Riboflavin; Adenosine; Ammonium; Adenine; L-Malate; D-Alanyl-D-alanine; D-Alanine; L-Serine; L-Threonine; L-Arginine; Cys-Gly; Maltose; Maltotriose; N-Acetyl-D-glucosamine(anhydrous)N-Acetylmuramic acid; Fe3+; L-Lysine; Ornithine; Potassium; L-Proline; Cellobiose; Methanol; Alpha Methyl D glucoside; Beta Methylglucoside; Butyrate (n-C4:0); Benzaldehyde; Benzoate; Calcium; 1,5-Diaminopentane; Cellulose (n=6 repeating units); Choline sulfate; Citrate; Magnesium; Mn2+; Co2+; Zinc; Succinate; CO2; Cu2+; L-Glutamate; Cytidine; Deoxyadenosine; Deoxycytidine; D-Lactate; Deoxyribose; Deoxyuridine; Hexadecanoate (n-C16:0); Hexadecenoate (n-C16:1); Octadecanoate (n-C18:0); Tetradecanoate (n-C14:0); Ethanolamine; Fe2+; Folate; D-Fructose; D-Galactose; D-Glucosamine; Reduced glutathione; D-Gluconate; D-Glucuronate; Glycerol 3-phosphate; Glycine betaine; Glycerol; Oxidized glutathione; Hydrogen peroxide; Guanine; Hydrogen sulfide; Protoheme; L-Histidine; Hypoxanthine; L-Isoleucine; Myo-Inositol; Lactose; L-alanine-L-glutamate; L-Lactate; Maltohexaose; Maltotetraose; D-Mannose; Two linked disacharide pentapeptide murein units (uncrosslinked, middle of chain); Two disacharide linked murein units, pentapeptide crosslinked tetrapeptide (A2pm->D-ala) (middle of chain); Two disacharide linked murein units, pentapeptide corsslinked tripeptide (A2pm->A2pm) (middle of chain); Three linked disacharide pentapeptide murein units (uncrosslinked, middle of chain); Three disacharide linked murein units (pentapeptide crosslinked tetrapeptide (A2pm->D-ala) tetrapeptide corsslinked tetrapeptide (A2pm->D-ala)) (middle of chain); Two disacharide linked murein units, tetrapeptide corsslinked tetrapeptide (A2pm->D-ala) (middle of chain); Three disacharide linked murein units (tetrapeptide crosslinked tetrapeptide (A2pm->D-ala) & tetrapeptide corsslinked tetrapeptide (A2pm->D-ala)) (middle of chain); Two linked disacharide pentapeptide and tetrapeptide murein units (uncrosslinked, middle of chain); Two linked disacharide tetrapeptide murein units (uncrosslinked, middle of chain); Two linked disacharide tetrapeptide and tripeptide murein units (uncrosslinked, middle of chain); Two linked disacharide pentapeptide and tripeptide murein units (uncrosslinked, middle of chain); L-Methionine Sulfoxide; L-methionine-R-sulfoxide; Undecaprenyl-diphospho-N-acetylmuramoyl-(N-acetylglucosamine)-L-ala-D-glu-meso-2,6-diaminopimeloyl-D-ala-D-ala; Undecaprenyl diphosphate; Nitrite; Nitrate; Nitric oxide; Uridine; Undecaprenyl diphosphate galactose-rhamnose-mannose-abequose-acetyl; L Ornithine; (R)-Pantothenate; Propanal; O-Phospho-L-serine; Pullulan (n=1200 repeat units, alpha-1,4 and alph-1,6 bounds); Sulfate; L-Tryptophan; L-Tyrosine; L-Valine; Raffinose; Spermidine; D-Ribose; Salmochelin-S4-Fe-III; Salmochelin-S4; D-Sorbitol; Sulfite; Sulfur; Sucrose; Thymidine; Trehalose; Thiosulfate; Trithionate; Undecaprenyl phosphate; Uracil; Xanthine.

Boundary reactions, cytosol, leaves the system: 4-Hydroxy-benzyl alcohol; 5'-deoxyribose; 4-hydroxy-5-methyl-3(2H)-furanone; Siroheme.

Boundary reactions, extracellular space, leaves the system: L-Methionine.